One subsystem of AGORA2 Bacteroides vulgatus ERR2230095, a genome-scale metabolic model of Bacteroides vulgatus ERR2230095, version 2.01: 9 reactions and 9 genes.

- 5-amino-1-(5-phospho-D-ribosyl)imidazole-4-carboxylate + H+ -> 5-amino-1-(5-phospho-D-ribosyl)imidazole + CO2 in the cytosol. 5aizc decarboxylase (EC 4.1.1.21), encoded by (ERR2230095.contigs.RAST.CDS.1884 and unknown gene) or ERR2230095.contigs.RAST.CDS.1884.
- H2O + IMP -> Inosine + phosphate in the cytosol. 5-Nucleotidase (IMP) (EC 3.1.3.5, 3.1.3.99), encoded by ERR2230095.contigs.RAST.CDS.4241 or ERR2230095.contigs.RAST.CDS.2499 or ERR2230095.contigs.RAST.CDS.2500.
- Inosine + phosphate <-> Hypoxanthine + alpha-D-Ribose 1-phosphate in the cytosol. Purine-Nucleoside Phosphorylase (Inosine) (EC 2.4.2.1, 2.4.2.15), encoded by ERR2230095.contigs.RAST.CDS.2269 or ERR2230095.contigs.RAST.CDS.142.
- Deoxyinosine + phosphate <-> 2-Deoxy-D-ribose 1-phosphate + Hypoxanthine in the cytosol. Purine-Nucleoside Phosphorylase (Deoxyinosine) (EC 2.4.2.1, 2.4.2.4), encoded by ERR2230095.contigs.RAST.CDS.142 or ERR2230095.contigs.RAST.CDS.2269.
- 2-deoxyadenosine + phosphate <-> 2-Deoxy-D-ribose 1-phosphate + Adenine in the cytosol. Purine-Nucleoside Phosphorylase (Deoxyadenosine) (EC 2.4.2.1), encoded by ERR2230095.contigs.RAST.CDS.142 or ERR2230095.contigs.RAST.CDS.2269.
- Deoxyguanosine + phosphate <-> 2-Deoxy-D-ribose 1-phosphate + Guanine in the cytosol. Purine-Nucleoside Phosphorylase (Deoxyguanosine) (EC 2.4.2.1, 2.4.2.4), encoded by ERR2230095.contigs.RAST.CDS.2269 or ERR2230095.contigs.RAST.CDS.142.
- Guanine + H2O + H+ -> Ammonium + Xanthine in the cytosol. Guanine Deaminase (EC 3.5.4.3), encoded by ERR2230095.contigs.RAST.CDS.422.
- 5-Phospho-alpha-D-ribose 1-diphosphate + Xanthine -> Diphosphate + Xanthosine 5-phosphate in the cytosol. xanthine phosphoribosyltransferase (EC 2.4.2.22, 2.4.2.8), encoded by ERR2230095.contigs.RAST.CDS.4306 or ERR2230095.contigs.RAST.CDS.382.
- Guanosine + phosphate <-> Guanine + alpha-D-Ribose 1-phosphate in the cytosol. Purine-Nucleoside Phosphorylase (Guanosine) (EC 2.4.2.1, 2.4.2.15), encoded by ERR2230095.contigs.RAST.CDS.2269 or ERR2230095.contigs.RAST.CDS.142.

Subsystem: Purine catabolism